BC03_26 (blhansen/GEM_method_review): Membrane Lipid Metabolism
Organism: an organism or community that the file does not name
3 reactions and 2 genes.
The model file names no subsystems; reactions are grouped by the subsystem or pathway that their identifiers have in BiGG, VMH, KEGG or MetaCyc, so a group may be only a fragment of its pathway.

- 2 acetyl-CoA(4-) ⇌ acetoacetyl-CoA(4-) + coenzyme A(4-) in the cytoplasm. acetyl-CoA C-acetyltransferase (EC 2.3.1.9), encoded by HGNC:94.
- acyl-carrier protein + acetyl-CoA(4-) ⇌ acetyl-[acyl-carrier protein] + coenzyme A(4-) in the cytoplasm. Acetyl-CoA ACP transacylase (EC 2.3.1.-, 2.3.1.179, 2.3.1.180), encoded by HGNC:3594.
- acyl-carrier protein + H+ + malonyl-CoA(5-) ⇌ coenzyme A(4-) + carboxyacetyl-[acyl-carrier protein] in the cytoplasm. Malonyl-CoA-ACP transacylase (EC 2.3.1.-, 2.3.1.0, 2.3.1.39), encoded by HGNC:3594.

Genes: HGNC:94, HGNC:3594